Metabolic pathways - Pteropus vampyrus (large flying fox) (part 7 of 14)
KEGG pathway pvp01100
Organism: Pteropus vampyrus (large flying fox) (Eukaryotes > Animals > Mammals > Chiroptera)
Projected from a reference pathway through KEGG orthologs, so not all of it need apply to this organism.

Phosphatidylethanolamine (PE) biosynthesis, PA => PS => PE (module M00093, partly present)
Step 2: CDP-diacylglycerol <=> Phosphatidylserine. Reaction R01800. No gene is listed for this step.
Step 3: Phosphatidylserine <=> Phosphatidylethanolamine. Phosphatidylserine <=> Phosphatidylethanolamine + CO2 (R02055, EC 4.1.1.65). Catalysed by phosphatidylserine decarboxylase: PISD (105308341).

Further reactions
- Obtusifoliol <=> 4alpha-Methyl-5alpha-ergosta-8,14,24(28)-trien-3beta-ol. Obtusifoliol + 3 [Reduced NADPH---hemoprotein reductase] + 3 Oxygen <=> 4alpha-Methyl-5alpha-ergosta-8,14,24(28)-trien-3beta-ol + Formate + 3 [Oxidized NADPH---hemoprotein reductase] + 4 H2O (R05731, EC 1.14.14.154). Catalysed by sterol 14alpha-demethylase: 105294534.
- 4alpha-Methyl-5alpha-ergosta-8,14,24(28)-trien-3beta-ol <=> 4alpha-Methylfecosterol. 4alpha-Methyl-5alpha-ergosta-8,14,24(28)-trien-3beta-ol + NADPH + H+ <=> 4alpha-Methylfecosterol + NADP+ (R07483, EC 1.3.1.70). Catalysed by Delta14-sterol reductase: TM7SF2.
- 4alpha-Methylfecosterol <=> 24-Methylenelophenol (R07484, EC 5.3.3.5). Catalysed by cholestenol Delta-isomerase: EBP.
- Delta7-Avenasterol <=> 5-Dehydroavenasterol. Delta7-Avenasterol + 2 Ferrocytochrome b5 + Oxygen + 2 H+ <=> 5-Dehydroavenasterol + 2 Ferricytochrome b5 + 2 H2O (R07486, EC 1.14.19.20). Catalysed by Delta7-sterol 5-desaturase: SC5D.
- 5-Dehydroavenasterol <=> Isofucosterol (R07487, EC 1.3.1.21). Catalysed by 7-dehydrocholesterol reductase: DHCR7.
- Isofucosterol <=> beta-Sitosterol. Isofucosterol + NADPH + H+ <=> beta-Sitosterol + NADP+ (R07488, EC 1.3.1.-). Catalysed by Delta24-sterol reductase: DHCR24.
- Episterol <=> 5-Dehydroepisterol. Episterol + 2 Ferrocytochrome b5 + Oxygen + 2 H+ <=> 5-Dehydroepisterol + 2 Ferricytochrome b5 + 2 H2O (R07491, EC 1.14.19.20). Catalysed by Delta7-sterol 5-desaturase: SC5D.
- 5-Dehydroepisterol <=> 24-Methylenecholesterol (R07492, EC 1.3.1.21). Catalysed by 7-dehydrocholesterol reductase: DHCR7.
- 24-Methylenecholesterol <=> Campesterol. 24-Methylenecholesterol + NADPH + H+ <=> Campesterol + NADP+ (R07493, EC 1.3.1.-). Catalysed by Delta24-sterol reductase: DHCR24.
- (3S)-Citramalyl-CoA <=> Acetyl-CoA + Pyruvate (R00237, EC 4.1.3.25). Catalysed by (S)-citramalyl-CoA lyase: CLYBL (105294170).
- OPC8-CoA <=> trans-2-Enoyl-OPC8-CoA. OPC8-CoA + FAD <=> trans-2-Enoyl-OPC8-CoA + FADH2 (R07888, EC 1.3.3.6). Catalysed by acyl-CoA oxidase: ACOX1, ACOX3.
- 3-Oxo-OPC8-CoA <=> OPC6-CoA. OPC6-CoA + Acetyl-CoA <=> CoA + 3-Oxo-OPC8-CoA (R07891, EC 2.3.1.16). Catalysed by acetyl-CoA acyltransferase 1: ACAA1.
- OPC6-CoA <=> trans-2-Enoyl-OPC6-CoA. OPC6-CoA + FAD <=> trans-2-Enoyl-OPC6-CoA + FADH2 (R07892, EC 1.3.3.6). Catalysed by acyl-CoA oxidase: ACOX1, ACOX3.
- 3-Oxo-OPC6-CoA <=> OPC4-CoA. OPC4-CoA + Acetyl-CoA <=> CoA + 3-Oxo-OPC6-CoA (R07895, EC 2.3.1.16). Catalysed by acetyl-CoA acyltransferase 1: ACAA1.
- OPC4-CoA <=> trans-2-Enoyl-OPC4-CoA. OPC4-CoA + FAD <=> trans-2-Enoyl-OPC4-CoA + FADH2 (R07896, EC 1.3.3.6). Catalysed by acyl-CoA oxidase: ACOX1, ACOX3.
- 3-Oxo-OPC4-CoA <=> (+)-7-Isojasmonic acid CoA. (+)-7-Isojasmonic acid CoA + Acetyl-CoA <=> CoA + 3-Oxo-OPC4-CoA (R07899, EC 2.3.1.16). Catalysed by acetyl-CoA acyltransferase 1: ACAA1.
- Pyruvate <=> Oxaloacetate. ATP + Pyruvate + HCO3- <=> ADP + Orthophosphate + Oxaloacetate (R00344, EC 6.4.1.1). Catalysed by pyruvate carboxylase: PC (105297964).
- Citrate <=> Acetyl-CoA. ATP + Citrate + CoA <=> ADP + Orthophosphate + Acetyl-CoA + Oxaloacetate (R00352, EC 2.3.3.8). Catalysed by ATP citrate (pro-S)-lyase: ACLY (105306309).
- (2S)-Ethylmalonyl-CoA <=> (2R)-Ethylmalonyl-CoA (R09979, EC 5.1.99.1). Catalysed by methylmalonyl-CoA/ethylmalonyl-CoA epimerase: MCEE.
- 2-Oxoglutarate <=> L-Glutamate. L-Glutamate + NADP+ + H2O <=> 2-Oxoglutarate + Ammonia + NADPH + H+ (R00248, EC 1.4.1.3). Catalysed by glutamate dehydrogenase (NAD(P)+): GLUD1 (105288923).
- D-Erythrose 4-phosphate + Glycerone phosphate <=> Sedoheptulose 1,7-bisphosphate. Sedoheptulose 1,7-bisphosphate <=> Glycerone phosphate + D-Erythrose 4-phosphate (R01829, EC 4.1.2.13). Catalysed by fructose-bisphosphate aldolase, class I: ALDOC, ALDOB, ALDOA.
- 3-Methyl-2-oxobutanoic acid <=> L-Valine. L-Valine + 2-Oxoglutarate <=> 3-Methyl-2-oxobutanoic acid + L-Glutamate (R01214, EC 2.6.1.42). Catalysed by branched-chain amino acid aminotransferase: BCAT1, BCAT2, 105310860.
- (S)-3-Methyl-2-oxopentanoic acid <=> L-Isoleucine. L-Isoleucine + 2-Oxoglutarate <=> (S)-3-Methyl-2-oxopentanoic acid + L-Glutamate (R02199, EC 2.6.1.42). Catalysed by branched-chain amino acid aminotransferase: BCAT1, BCAT2, 105310860.
- D-Glycerate <=> 2-Phospho-D-glycerate. D-Glycerate + ATP <=> 2-Phospho-D-glycerate + ADP (R08572, EC 2.7.1.165). Catalysed by glycerate 2-kinase: GLYCTK (105300368).
- L-Glutamate <=> L-Glutamyl-tRNA(Glu). tRNA(Glu) + L-Glutamate + ATP <=> L-Glutamyl-tRNA(Glu) + Diphosphate + AMP (R05578, EC 6.1.1.17). Catalysed by glutamyl-tRNA synthetase: EARS2 (105301664); bifunctional glutamyl/prolyl-tRNA synthetase: EPRS1 (105296177).
- Malonyl-[acp] methyl ester <=> 3-Ketoglutaryl-[acp] methyl ester. Malonyl-[acp] methyl ester + Malonyl-[acyl-carrier protein] <=> 3-Ketoglutaryl-[acp] methyl ester + CO2 + Acyl-carrier protein (R10115, EC 2.3.1.179). Catalysed by 3-oxoacyl-[acyl-carrier-protein] synthase II: OXSM.
- Glutaryl-[acp] methyl ester <=> 3-Ketopimeloyl-[acp] methyl ester. Glutaryl-[acp] methyl ester + Malonyl-[acyl-carrier protein] <=> 3-Ketopimeloyl-[acp] methyl ester + CO2 + Acyl-carrier protein (R10119, EC 2.3.1.179). Catalysed by 3-oxoacyl-[acyl-carrier-protein] synthase II: OXSM.
- Dodecanoyl-[acyl-carrier protein] <=> Dodecanoic acid. Dodecanoyl-[acyl-carrier protein] + H2O <=> Acyl-carrier protein + Dodecanoic acid (R04014, EC 3.1.2.21). Catalysed by medium-chain acyl-[acyl-carrier-protein] hydrolase: OLAH (105291715).
- Uridine <=> alpha-D-Ribose 1-phosphate. Uridine + Orthophosphate <=> Uracil + alpha-D-Ribose 1-phosphate (R01876, EC 2.4.2.3). Catalysed by uridine phosphorylase: UPP2 (105291315), 105306610.
- Riboflavin <=> FMN. ATP + Riboflavin <=> ADP + FMN (R00549, EC 2.7.1.26). Catalysed by riboflavin kinase: RFK (105303997).
- FMN <=> FAD. ATP + FMN <=> Diphosphate + FAD (R00161, EC 2.7.7.2). Catalysed by FAD synthetase: FLAD1 (105296376).
- 5-Methoxy-2-methyl-3-(all-trans-polyprenyl)benzene-1,4-diol <=> 3-Demethylubiquinol. 5-Methoxy-2-methyl-3-(all-trans-polyprenyl)benzene-1,4-diol + Reduced acceptor + Oxygen <=> 3-Demethylubiquinol + Acceptor + H2O (R12067, EC 1.14.99.60). Catalysed by 3-demethoxyubiquinol 3-hydroxylase: COQ7.
- L-Cystathionine <=> L-Homocysteine. L-Cystathionine + H2O <=> L-Homocysteine + Ammonia + Pyruvate (R01286, EC 4.4.1.13). Catalysed by kynurenine---oxoglutarate transaminase / cysteine-S-conjugate beta-lyase / glutamine---phenylpyruvate transaminase: KYAT3 (105289092), KYAT1 (105294800).
- L-Homocysteine <=> L-Methionine. 5-Methyltetrahydrofolate + L-Homocysteine <=> Tetrahydrofolate + L-Methionine (R00946, EC 2.1.1.13). Catalysed by 5-methyltetrahydrofolate--homocysteine methyltransferase: MTR (105302733).
- Cob(II)yrinate a,c diamide <=> Adenosyl cobyrinate a,c diamide. 2 ATP + 2 Cob(II)yrinate a,c diamide + [Reduced NADPH---hemoprotein reductase] <=> 2 Triphosphate + 2 Adenosyl cobyrinate a,c diamide + [Oxidized NADPH---hemoprotein reductase] (R12184, EC 2.5.1.17). Catalysed by cob(I)alamin adenosyltransferase: MMAB (105303945).
- 5-Carboxy-2-pentenoyl-CoA <=> (3S)-3-Hydroxyadipyl-CoA. 5-Carboxy-2-pentenoyl-CoA + H2O <=> (3S)-3-Hydroxyadipyl-CoA (R06942, EC 4.2.1.17). Catalysed by enoyl-CoA hydratase: ECHS1; enoyl-CoA hydratase / 3-hydroxyacyl-CoA dehydrogenase / 3,2-trans-enoyl-CoA isomerase: EHHADH; enoyl-CoA hydratase / long-chain 3-hydroxyacyl-CoA dehydrogenase: HADHA.
- (3S)-3-Hydroxyadipyl-CoA <=> 3-Oxoadipyl-CoA. (3S)-3-Hydroxyadipyl-CoA + NAD+ <=> 3-Oxoadipyl-CoA + NADH + H+ (R06941, EC 1.1.1.35). Catalysed by 3-hydroxyacyl-CoA dehydrogenase: HADH; enoyl-CoA hydratase / 3-hydroxyacyl-CoA dehydrogenase / 3,2-trans-enoyl-CoA isomerase: EHHADH.
- D-Fructose 6-phosphate <=> D-Mannose 6-phosphate. D-Mannose 6-phosphate <=> D-Fructose 6-phosphate (R00772, EC 5.3.1.8). Catalysed by mannose-6-phosphate isomerase: MPI (105306842).
- Oxaloacetate <=> L-Aspartate. L-Aspartate + 2-Oxoglutarate <=> Oxaloacetate + L-Glutamate (R00355, EC 2.6.1.1). Catalysed by aspartate aminotransferase, cytoplasmic: GOT1L1, GOT1; aspartate aminotransferase, mitochondrial: GOT2.
- Pyruvate <=> L-Alanine. L-Alanine + 2-Oxoglutarate <=> Pyruvate + L-Glutamate (R00258, EC 2.6.1.2). Catalysed by alanine transaminase: GPT2 (105301198), GPT (105302001).
- L-Glutamate <=> N-Acetyl-L-glutamate. Acetyl-CoA + L-Glutamate <=> CoA + N-Acetyl-L-glutamate (R00259, EC 2.3.1.1). Catalysed by N-acetylglutamate synthase: NAGS (105303501).
- 7,8-Dihydroneopterin 3'-triphosphate <=> 6-Carboxy-5,6,7,8-tetrahydropterin. 7,8-Dihydroneopterin 3'-triphosphate + H2O <=> 6-Carboxy-5,6,7,8-tetrahydropterin + Acetaldehyde + Triphosphate (R09959, EC 4.1.2.50). Catalysed by 6-pyruvoyltetrahydropterin/6-carboxytetrahydropterin synthase: PTS.
- Acetate <=> Acetyl-CoA. ATP + Acetate + CoA <=> AMP + Diphosphate + Acetyl-CoA (R00235, EC 6.2.1.1). Catalysed by acetyl-CoA synthetase: ACSS1 (105304073), ACSS2 (105304299).
- L-Gulonate <=> L-Gulono-1,4-lactone. L-Gulono-1,4-lactone + H2O <=> L-Gulonate (R02933, EC 3.1.1.17). Catalysed by gluconolactonase: RGN (105305448).
- 2-Oxo-3-hydroxy-4-phosphobutanoate <=> O-Phospho-4-hydroxy-L-threonine. O-Phospho-4-hydroxy-L-threonine + 2-Oxoglutarate <=> 2-Oxo-3-hydroxy-4-phosphobutanoate + L-Glutamate (R05085, EC 2.6.1.52). Catalysed by phosphoserine aminotransferase: 105302456.
- Pyridoxine phosphate <=> Pyridoxal phosphate. Pyridoxine phosphate + Oxygen <=> Hydrogen peroxide + Pyridoxal phosphate (R00278, EC 1.4.3.5). Catalysed by pyridoxamine 5'-phosphate oxidase: PNPO (105307262).
- Thiamin monophosphate <=> Thiamine. Thiamin monophosphate + H2O <=> Thiamine + Orthophosphate (R02135, EC 3.1.3.1, 3.1.3.2). Catalysed by alkaline phosphatase: ALPL, 105306003, 105308020; low molecular weight phosphotyrosine protein phosphatase: ACP1 (105309270).
- Thiamine <=> Thiamin diphosphate. ATP + Thiamine <=> AMP + Thiamin diphosphate (R00619, EC 2.7.6.2). Catalysed by thiamine pyrophosphokinase: TPK1 (105295731).
- L-Tryptophan <=> Tryptamine. L-Tryptophan <=> Tryptamine + CO2 (R00685, EC 4.1.1.105, 4.1.1.28). Catalysed by aromatic-L-amino-acid/L-tryptophan decarboxylase: DDC.
- 2-trans,6-trans-Farnesal <=> Farnesoic acid. 2-trans,6-trans-Farnesal + NAD+ + H2O <=> Farnesoic acid + NADH + H+ (R08146, EC 1.2.1.3). Catalysed by aldehyde dehydrogenase (NAD+): ALDH2, ALDH3A2, ALDH16A1, 105310579.
- L-Threonine <=> 2-Oxobutanoate. L-Threonine <=> 2-Oxobutanoate + Ammonia (R00996, EC 4.3.1.19). Catalysed by L-serine/L-threonine ammonia-lyase: SDS (105289244), SDSL (105289245).
- L-Cystathionine <=> L-Cysteine. L-Cystathionine + H2O <=> L-Cysteine + Ammonia + 2-Oxobutanoate (R01001, EC 4.4.1.1). Catalysed by cystathionine gamma-lyase: CTH (105295875).
- L-Tyrosine <=> Tyramine. L-Tyrosine <=> Tyramine + CO2 (R00736, EC 4.1.1.28). Catalysed by aromatic-L-amino-acid/L-tryptophan decarboxylase: DDC.
- Ammonia <=> L-Glutamine. ATP + L-Glutamate + Ammonia <=> ADP + Orthophosphate + L-Glutamine (R00253, EC 6.3.1.2). Catalysed by glutamine synthetase: GLUL (105292831).
- (2R)-3-Sulfolactate <=> 3-Sulfopyruvate. (2R)-3-Sulfolactate + NAD+ <=> 3-Sulfopyruvate + NADH + H+ (R07136, EC 1.1.1.37). Catalysed by malate dehydrogenase: MDH1; malate dehydrogenase: MDH2.
- N-Acetylornithine <=> L-Ornithine. N-Acetylornithine + H2O <=> Acetate + L-Ornithine (R00669, EC 3.5.1.14). Catalysed by aminoacylase: ACY1 (105295124).
- L-Aspartate <=> beta-Alanine. L-Aspartate <=> beta-Alanine + CO2 (R00489, EC 4.1.1.11, 4.1.1.15). Catalysed by glutamate decarboxylase: GAD1, GAD2; sulfinoalanine decarboxylase / aspartate 1-decarboxylase: GADL1 (105292534), CSAD (105302664).
- Acetoacetate <=> (R)-3-Hydroxybutanoate. (R)-3-Hydroxybutanoate + NAD+ <=> Acetoacetate + NADH + H+ (R01361, EC 1.1.1.30). Catalysed by 3-hydroxybutyrate dehydrogenase: BDH1 (105307693).
- Sarcosine <=> Glycine. Sarcosine + H2O + Oxygen <=> Glycine + Formaldehyde + Hydrogen peroxide (R00610, EC 1.5.3.1). Catalysed by sarcosine oxidase / L-pipecolate oxidase: PIPOX (105292006).
- L-Serine <=> Pyruvate. L-Serine <=> Pyruvate + Ammonia (R00220, EC 4.3.1.17, 4.3.1.19). Catalysed by L-serine/L-threonine ammonia-lyase: SDS, SDSL.
- Spermine <=> 3-Aminopropanal. Spermine + Oxygen + H2O <=> Spermidine + 3-Aminopropanal + Hydrogen peroxide (R09076, EC 1.5.3.16). Catalysed by spermine oxidase: SMOX (105298567).
- 3-Aminopropanal <=> beta-Alanine. 3-Aminopropanal + NAD+ + H2O <=> beta-Alanine + NADH + H+ (R00904, EC 1.2.1.3, 1.2.1.5). Catalysed by aldehyde dehydrogenase (NAD+): ALDH2, ALDH3A2, ALDH16A1, 105310579; aldehyde dehydrogenase (NAD(P)+): ALDH3A1 (105291309), ALDH3B2 (105306574); aldehyde dehydrogenase family 9 member A1: ALDH9A1; aldehyde dehydrogenase family 7 member A1: ALDH7A1.
- Caffeine <=> 1,7-Dimethylxanthine. Caffeine + NADPH + Oxygen + H+ <=> 1,7-Dimethylxanthine + NADP+ + Formaldehyde + H2O (R07939, EC 1.14.14.1). Catalysed by cytochrome P450 family 1 subfamily A2: 111732470.
- dTDP-glucose <=> dTDP-4-oxo-6-deoxy-D-glucose. dTDP-glucose <=> dTDP-4-oxo-6-deoxy-D-glucose + H2O (R06513, EC 4.2.1.46). Catalysed by dTDP-glucose 4,6-dehydratase: TGDS (105289013).
- N-Acetyl-alpha-D-galactosamine 1-phosphate <=> UDP-N-acetyl-D-galactosamine. UTP + N-Acetyl-alpha-D-galactosamine 1-phosphate <=> Diphosphate + UDP-N-acetyl-D-galactosamine (R10183, EC 2.7.7.83). Catalysed by UDP-N-acetylglucosamine/UDP-N-acetylgalactosamine diphosphorylase: UAP1L1, UAP1.
- Glycerone <=> Glycerone phosphate. ATP + Glycerone <=> ADP + Glycerone phosphate (R01011, EC 2.7.1.29). Catalysed by triose/dihydroxyacetone kinase / FAD-AMP lyase (cyclizing): TKFC (105297774).
- L-Arginine <=> Agmatine. L-Arginine <=> Agmatine + CO2 (R00566, EC 4.1.1.19). Catalysed by arginine decarboxylase: AZIN2 (105290599).
- (S)-Malate <=> Pyruvate + CO2. (S)-Malate + NADP+ <=> Pyruvate + CO2 + NADPH + H+ (R00216, EC 1.1.1.40). Catalysed by malate dehydrogenase (oxaloacetate-decarboxylating)(NADP+): ME3 (105294210), ME1 (105295283).
- Sulfate <=> Adenylyl sulfate. ATP + Sulfate <=> Diphosphate + Adenylyl sulfate (R00529, EC 2.7.7.4). Catalysed by 3'-phosphoadenosine 5'-phosphosulfate synthase: PAPSS1 (105293009), PAPSS2 (105293113).
- Adenylyl sulfate <=> 3'-Phosphoadenylyl sulfate. ATP + Adenylyl sulfate <=> ADP + 3'-Phosphoadenylyl sulfate (R00509, EC 2.7.1.25). Catalysed by 3'-phosphoadenosine 5'-phosphosulfate synthase: PAPSS1, PAPSS2.
- 2,5-Dioxopentanoate <=> 2-Oxoglutarate. 2,5-Dioxopentanoate + NADP+ + H2O <=> 2-Oxoglutarate + NADPH + H+ (R00264, EC 1.2.1.3). Catalysed by aldehyde dehydrogenase (NAD+): ALDH2, ALDH3A2, ALDH16A1, 105310579.
- Phenylpyruvate <=> L-Phenylalanine. L-Phenylalanine + 2-Oxoglutarate <=> Phenylpyruvate + L-Glutamate (R00694, EC 2.6.1.1, 2.6.1.5). Catalysed by tyrosine aminotransferase: TAT; aspartate aminotransferase, cytoplasmic: GOT1L1, GOT1; aspartate aminotransferase, mitochondrial: GOT2.
- L-Glutamate 5-semialdehyde <=> L-Glutamate. L-Glutamate 5-semialdehyde + NADP+ + H2O <=> L-Glutamate + NADPH + H+ (R13148, EC 1.2.1.88). Catalysed by 1-pyrroline-5-carboxylate dehydrogenase: ALDH4A1 (105305257).
- D-Mannose 6-phosphate <=> 3-Deoxy-D-glycero-D-galacto-non-2-ulopyranosonate 9-phosphate. Phosphoenolpyruvate + D-Mannose 6-phosphate + H2O <=> 3-Deoxy-D-glycero-D-galacto-non-2-ulopyranosonate 9-phosphate + Orthophosphate (R11439, EC 2.5.1.132). Catalysed by sialic acid synthase: NANS.
- 3-Deoxy-D-glycero-D-galacto-non-2-ulopyranosonate <=> CMP-3-deoxy-D-glycero-D-galacto-non-2-ulopyranosonate. CTP + 3-Deoxy-D-glycero-D-galacto-non-2-ulopyranosonate <=> Diphosphate + CMP-3-deoxy-D-glycero-D-galacto-non-2-ulopyranosonate (R11441, EC 2.7.7.92). Catalysed by N-acylneuraminate/3-deoxy-D-glycero-D-galacto-nononate cytidylyltransferase: CMAS.
- UDP-glucuronate <=> UDP-D-xylose. UDP-glucuronate <=> UDP-D-xylose + CO2 (R01384, EC 4.1.1.35). Catalysed by UDP-glucuronate decarboxylase: UXS1 (105302056).
- myo-Inositol <=> D-Glucuronate. myo-Inositol + Oxygen <=> D-Glucuronate + H2O (R01184, EC 1.13.99.1). Catalysed by inositol oxygenase: MIOX (105308278).
- N-Acetyl-D-glucosamine <=> N-Acetyl-D-glucosamine 6-phosphate. ATP + N-Acetyl-D-glucosamine <=> ADP + N-Acetyl-D-glucosamine 6-phosphate (R01201, EC 2.7.1.59). Catalysed by N-acetylglucosamine kinase: NAGK (105295751).
- L-Ornithine <=> Putrescine. L-Ornithine <=> Putrescine + CO2 (R00670, EC 4.1.1.17). Catalysed by ornithine decarboxylase: ODC1 (105295444).
- Lc3Cer <=> Paragloboside. UDP-D-galactose + Lc3Cer <=> UDP + Paragloboside (R05977, EC 2.4.1.275, 2.4.1.-). Catalysed by beta-1,4-galactosyltransferase 1: B4GALT1; beta-1,4-galactosyltransferase 2: B4GALT2; beta-1,4-galactosyltransferase 4: B4GALT4 (105302719).
- Hexadecanoic acid <=> Palmitoyl-CoA. ATP + Hexadecanoic acid + CoA <=> AMP + Palmitoyl-CoA + Diphosphate (R01280, EC 6.2.1.3). Catalysed by long-chain-fatty-acid---CoA ligase: ACSL3 (105291020), ACSL5 (105291484), ACSL6 (105293538), ACSL1 (105294706), ACSL4 (105301586); long-chain-fatty-acid---CoA ligase: ACSBG2 (105301103), ACSBG1 (105301637).
- Ubiquinone + NADH + H+ => Ubiquinol + NAD+. Ubiquinone + NADH + H+ + 4 H+ <=> Ubiquinol + NAD+ + 4 H+ (R11945, EC 7.1.1.2). Catalysed by NADH dehydrogenase (ubiquinone) Fe-S protein 1: NDUFS1 (105298415); NADH dehydrogenase (ubiquinone) Fe-S protein 2: NDUFS2 (105303396); NADH dehydrogenase (ubiquinone) Fe-S protein 3: NDUFS3 (105290042); NADH dehydrogenase (ubiquinone) Fe-S protein 7: NDUFS7 (105302238); NADH dehydrogenase (ubiquinone) Fe-S protein 8: NDUFS8 (105306564); NADH dehydrogenase (ubiquinone) flavoprotein 1: NDUFV1 (105306559); NADH dehydrogenase (ubiquinone) flavoprotein 2: NDUFV2 (105296192).
- Ubiquinone + Succinate <=> Ubiquinol + Fumarate (R13223, EC 1.3.5.1). Catalysed by succinate dehydrogenase (ubiquinone) flavoprotein subunit: SDHA; succinate dehydrogenase (ubiquinone) iron-sulfur subunit: SDHB.
- D-Ribose 5-phosphate <=> 5-Phospho-alpha-D-ribose 1-diphosphate. ATP + D-Ribose 5-phosphate <=> AMP + 5-Phospho-alpha-D-ribose 1-diphosphate (R01049, EC 2.7.6.1). Catalysed by ribose-phosphate pyrophosphokinase: PRPS1L1 (105293883), PRPS2 (105294041), PRPS1 (105296111).
- (Glc)3 (GlcNAc)2 (Man)9 (PP-Dol)1 + Protein asparagine <=> Dolichyl diphosphate + (Glc)3 (GlcNAc)2 (Man)9 (Asn)1. Protein asparagine + G00008 <=> Dolichyl diphosphate + G00009 (R05976, EC 2.4.99.18). Catalysed by dolichyl-diphosphooligosaccharide---protein glycosyltransferase subunit 4: OST4 (105289744); dolichyl-diphosphooligosaccharide---protein glycosyltransferase: STT3B (105292656), STT3A (105296815); dolichyl-diphosphooligosaccharide---protein glycosyltransferase subunit 1 (ribophorin I): RPN1 (105309688); dolichyl-diphosphooligosaccharide---protein glycosyltransferase subunit 2 (ribophorin II): RPN2 (105296480); dolichyl-diphosphooligosaccharide---protein glycosyltransferase subunit DAD1/OST2: DAD1 (105300513); dolichyl-diphosphooligosaccharide---protein glycosyltransferase subunit DDOST/WBP1: DDOST (105290423).
- ADP + Orthophosphate <=> ATP + H2O. ATP + H2O <=> ADP + Orthophosphate (R00086, EC 3.6.1.15, 3.6.1.5, 3.6.1.-). Catalysed by adenosinetriphosphatase: ENTPD2 (105298606); apyrase: ENTPD3 (105290332), ENTPD8 (105298553), ENTPD1 (105301362); nucleoside-triphosphatase: NTPCR (105305260).
- Malonyl-[acyl-carrier protein] + Hexadecanoyl-[acp] <=> 3-Oxostearoyl-[acp]. Hexadecanoyl-[acp] + Malonyl-[acyl-carrier protein] <=> 3-Oxostearoyl-[acp] + Acyl-carrier protein + CO2 (R07762, EC 2.3.1.179, 2.3.1.199). Catalysed by 3-oxoacyl-[acyl-carrier-protein] synthase II: OXSM; elongation of very long chain fatty acids protein 6: ELOVL6 (105292992).
- Octanoyl-[acp] <=> Octanoic acid. Octanoyl-[acp] + H2O <=> Acyl-carrier protein + Octanoic acid (R08157, EC 3.1.2.21). Catalysed by medium-chain acyl-[acyl-carrier-protein] hydrolase: OLAH.
- Decanoyl-[acp] <=> Decanoic acid. Decanoyl-[acp] + H2O <=> Acyl-carrier protein + Decanoic acid (R08158, EC 3.1.2.21). Catalysed by medium-chain acyl-[acyl-carrier-protein] hydrolase: OLAH.
- Tetradecanoyl-[acp] <=> Tetradecanoic acid. Tetradecanoyl-[acp] + H2O <=> Acyl-carrier protein + Tetradecanoic acid (R08159, EC 3.1.2.14). Catalysed by fatty acid synthase, animal type: FASN.
- Hexadecanoyl-[acp] <=> Hexadecanoic acid. Hexadecanoyl-[acp] + H2O <=> Acyl-carrier protein + Hexadecanoic acid (R01706, EC 2.3.1.85). Catalysed by fatty acid synthase, animal type: FASN.
- Hexadecanoic acid <=> Palmitoyl-CoA. Palmitoyl-CoA + H2O <=> CoA + Hexadecanoic acid (R01274, EC 3.1.2.2, 3.1.2.22). Catalysed by acyl-coenzyme A thioesterase 1/2/4: 105299271; palmitoyl-protein thioesterase: PPT1 (105304064), PPT2 (105305280); acyl-coenzyme A thioesterase 7: ACOT7 (105297688).
- Palmitoyl-CoA + Retinol <=> CoA + Retinyl palmitate (R02367, EC 2.3.1.76). Catalysed by diacylglycerol O-acyltransferase 1: DGAT1; diacylglycerol O-acyltransferase 2-like protein 4: AWAT2 (105299645).
- Links Retinyl palmitate and Hexadecanoic acid + Retinol. Retinyl palmitate + H2O <=> Retinol + Hexadecanoic acid (R02368, EC 3.1.1.-). Catalysed by patatin-like phospholipase domain-containing protein 4: PNPLA4 (105307732).
- Retinol <=> Retinal. Retinol + NAD+ <=> Retinal + NADH + H+ (R02124, EC 1.1.1.1, 1.1.1.105). Catalysed by S-(hydroxymethyl)glutathione dehydrogenase / alcohol dehydrogenase: ADH5 (105289535); retinol dehydrogenase / 3alpha-hydroxysteroid dehydrogenase: DHRS9; 17beta-estradiol 17-dehydrogenase / all-trans-retinol dehydrogenase (NAD+) / 3alpha(17beta)-hydroxysteroid dehydrogenase (NAD+): 105302561; alcohol dehydrogenase 1/7: ADH7 (105309950); alcohol dehydrogenase 4: ADH4 (105289534); all-trans-retinol dehydrogenase (NAD+): 105291407; dehydrogenase/reductase SDR family member 7C: DHRS7C (105291264).
- Retinal <=> beta-Carotene. beta-Carotene + Oxygen <=> 2 Retinal (R00032, EC 1.13.11.63). Catalysed by beta-carotene 15,15'-dioxygenase: BCO1 (105289864).
- Retinal <=> Retinoate. Retinal + NAD+ + H2O <=> Retinoate + NADH + H+ (R02123, EC 1.2.1.36). Catalysed by retinal dehydrogenase: ALDH1A3 (105290278), ALDH1A2 (105294325), ALDH1A1 (105299482).
- Retinoate <=> all-trans-4-Hydroxyretinoic acid. Retinoate + [Reduced NADPH---hemoprotein reductase] + Oxygen <=> all-trans-4-Hydroxyretinoic acid + [Oxidized NADPH---hemoprotein reductase] + H2O (R08392, EC 1.14.14.1, 1.14.14.-). Catalysed by cytochrome P450 family 1 subfamily A1: 105306836; cytochrome P450 family 1 subfamily A2: 111732470; cytochrome P450 family 2 subfamily B: 105311372, 105311521; cytochrome P450 family 2 subfamily C: 105301394; cytochrome P450 family 2 subfamily S1: 105307954; cytochrome P450 family 2 subfamily W1: 105304464; cytochrome P450 family 3 subfamily A: 105309521, 105310085; cytochrome P450 family 26 subfamily A: 105293072; cytochrome P450 family 26 subfamily B: 105295747; cytochrome P450 family 26 subfamily C: 105293074.
- Retinal <=> Retinoate. Retinal + Oxygen + H2O <=> Retinoate + Hydrogen peroxide (R02125, EC 1.2.3.1). Catalysed by aldehyde oxidase: 105298171, 105298172.
- Links Retinol and Retinyl ester. Acyl-CoA + Retinol <=> CoA + Retinyl ester (R02366, EC 2.3.1.76). Catalysed by diacylglycerol O-acyltransferase 1: DGAT1; diacylglycerol O-acyltransferase 2-like protein 4: AWAT2.
- Links Retinyl ester and 11-cis-Retinol. Retinyl ester + H2O <=> 11-cis-Retinol + Fatty acid (R08388, EC 3.1.1.64). Catalysed by retinoid isomerohydrolase / lutein isomerase: RPE65 (105295883).
- 11-cis-Retinol <=> 11-cis-Retinyl palmitate. Palmitoyl-CoA + 11-cis-Retinol <=> CoA + 11-cis-Retinyl palmitate (R08381, EC 2.3.1.76). Catalysed by diacylglycerol O-acyltransferase 1: DGAT1.
- 11-cis-Retinol <=> 11-cis-Retinyl palmitate. Palmitoylphosphatidylcholine + 11-cis-Retinol <=> 11-cis-Retinyl palmitate + 2-Acyl-sn-glycero-3-phosphocholine (R08389, EC 2.3.1.135). Catalysed by phosphatidylcholine-retinol O-acyltransferase: LRAT (105292190).
- Retinol <=> Retinal. Retinol + NADP+ <=> Retinal + NADPH + H+ (R08379, EC 1.1.1.300, 1.1.1.-). Catalysed by short-chain dehydrogenase/reductase 3: DHRS3 (105294422); dehydrogenase/reductase SDR family member 4: 105311427; retinol dehydrogenase 8: RDH8 (105305581); retinol dehydrogenase 10: RDH10 (105296694); retinol dehydrogenase 11: RDH11 (105308137); retinol dehydrogenase 12: RDH12 (105308124); retinol dehydrogenase 13: RDH13 (105304923).
- Links Retinol and Retinyl ester. Phosphatidylcholine + Retinol <=> 2-Acyl-sn-glycero-3-phosphocholine + Retinyl ester (R08387, EC 2.3.1.135). Catalysed by phosphatidylcholine-retinol O-acyltransferase: LRAT.
- CoA <=> Acyl-carrier protein. CoA + Apo-[acyl-carrier protein] <=> Adenosine 3',5'-bisphosphate + Acyl-carrier protein (R01625, EC 2.7.8.-). Catalysed by 4'-phosphopantetheinyl transferase: AASDHPPT (105297450).
- Pantetheine 4'-phosphate <=> Dephospho-CoA. Dephospho-CoA + H2O <=> Pantetheine 4'-phosphate + AMP (R03036, EC 3.6.1.9). Catalysed by ectonucleotide pyrophosphatase/phosphodiesterase family member 1/3: ENPP3 (105291130), ENPP1 (105291176).
- Acetyl-CoA <=> Malonyl-CoA. Malonyl-CoA <=> Acetyl-CoA + CO2 (R00233, EC 4.1.1.9). Catalysed by malonyl-CoA decarboxylase: MLYCD (105311118).
- Malonyl-CoA <=> Very-long-chain 3-oxoacyl-CoA. Very-long-chain acyl-CoA + Malonyl-CoA <=> Very-long-chain 3-oxoacyl-CoA + CO2 + CoA (R10825, EC 2.3.1.199). Catalysed by elongation of very long chain fatty acids protein 6: ELOVL6; elongation of very long chain fatty acids protein 2: ELOVL2 (105300850); elongation of very long chain fatty acids protein 5: ELOVL5 (105304803); elongation of very long chain fatty acids protein 1: ELOVL1 (105297087); elongation of very long chain fatty acids protein 3: ELOVL3 (105304658); elongation of very long chain fatty acids protein 4: ELOVL4 (105295295); elongation of very long chain fatty acids protein 7: ELOVL7 (105311165).
- Acetoacetyl-CoA <=> Acetoacetate. Succinyl-CoA + Acetoacetate <=> Succinate + Acetoacetyl-CoA (R00410, EC 2.8.3.5). Catalysed by 3-oxoacid CoA-transferase: OXCT1 (105299090).
- Acetoacetyl-CoA <=> Acetoacetate. ATP + Acetoacetate + CoA <=> AMP + Diphosphate + Acetoacetyl-CoA (R01357, EC 6.2.1.16). Catalysed by acetoacetyl-CoA synthetase: AACS (105306718).
- Cholesterol <=> Cholesterol sulfate. Cholesterol + Sulfate <=> Cholesterol sulfate + H2O (R08941, EC 3.1.6.2). Catalysed by steryl-sulfatase: STS (105308972).
- Cholesterol <=> Cholesterol sulfate. Cholesterol + 3'-Phosphoadenylyl sulfate <=> Cholesterol sulfate + Adenosine 3',5'-bisphosphate (R08977, EC 2.8.2.2). Catalysed by alcohol sulfotransferase: SULT2B1 (105301808).
- 3alpha,7alpha-Dihydroxy-5beta-cholestane <=> 3alpha,7alpha,12alpha-Trihydroxy-5beta-cholestane. 3alpha,7alpha-Dihydroxy-5beta-cholestane + [Reduced NADPH---hemoprotein reductase] + Oxygen <=> 3alpha,7alpha,12alpha-Trihydroxy-5beta-cholestane + [Oxidized NADPH---hemoprotein reductase] + H2O (R07204, EC 1.14.14.139). Catalysed by sterol 12-alpha-hydroxylase: 105290391.
- Chenodeoxycholoyl-CoA <=> Chenodeoxycholate. Chenodeoxycholoyl-CoA + AMP + Diphosphate <=> Chenodeoxycholate + CoA + ATP (R08743, EC 6.2.1.7). Catalysed by solute carrier family 27 (fatty acid transporter), member 5: SLC27A5.
- Episterol <=> 5,7,24(28)-Ergostatrienol. Episterol + 2 Ferrocytochrome b5 + Oxygen + 2 H+ <=> 5,7,24(28)-Ergostatrienol + 2 Ferricytochrome b5 + 2 H2O (R07505). Catalysed by Delta7-sterol 5-desaturase: SC5D.
- 24-Methylenecholesterol <=> 24-epi-Campesterol. 24-Methylenecholesterol + NADPH + H+ <=> 24-epi-Campesterol + NADP+ (R11096, EC 1.3.1.-). Catalysed by Delta24-sterol reductase: DHCR24.
- beta-Alanine <=> beta-Alanyl-L-lysine. ATP + L-Lysine + beta-Alanine <=> ADP + Orthophosphate + beta-Alanyl-L-lysine (R00910, EC 6.3.2.11). Catalysed by carnosine synthase: CARNS1 (105306549).
- beta-Alanine <=> Carnosine. ATP + L-Histidine + beta-Alanine <=> ADP + Orthophosphate + Carnosine (R01164, EC 6.3.2.11). Catalysed by carnosine synthase: CARNS1.
- Carnosine <=> beta-Alanyl-N(pi)-methyl-L-histidine. S-Adenosyl-L-methionine + Carnosine <=> S-Adenosyl-L-homocysteine + beta-Alanyl-N(pi)-methyl-L-histidine (R02144, EC 2.1.1.22). Catalysed by carnosine N-methyltransferase: CARNMT1 (105304003).
